Organism: Caenorhabditis elegans
Category: Metabolic

Summary:
A triglyceride (TG, triacylglycerol, TAG, or triacylglyceride) is an ester derived from glycerol and three fatty acids. Triglycerides are the main constituents of body fat in humans and other animals, as well as vegetable fat (Wikipedia). De novo biosynthesis of triglycerides is also known as the phosphatidic acid pathway. All membrane-localized enzymes are coloured dark green in the image. First, dihydroxyacetone phosphate (or glycerone phosphate) from glycolysis is used by the cytoplasmic enzyme glycerol-3-phosphate dehydrogenase [NAD(+)] to synthesize sn-glycerol 3-phosphate. Second, the mitochondrial outer membrane enzyme glycerol-3-phosphate acyltransferase esterifies an acyl-group to the sn-1 position of sn-glycerol 3-phosphate to form 1-acyl-sn-glycerol 3-phosphate (lysophosphatidic acid or LPA). The next three steps are localized to the endoplasmic reticulum membrane. The enzyme 1-acyl-sn-glycerol-3-phosphate acyltransferase converts LPA into phosphatidic acid (1,2-diacyl-sn-glycerol 3-phosphate) by esterifying an acyl-group to the sn-2 position of the glycerol backbone. Next, phosphatidate phosphatase catalyzes the conversion of phosphatidic acid into diacylglycerol. Last, the enzyme diacylglycerol O-acyltransferase synthesizes triacylglycerol from diacylglycerol and a fatty acyl-CoA.

Proteins:
Probable glycerol-3-phosphate dehydrogenase 2 (gpdh-2, P34517); O-acyltransferase (mboa-2, Q9NCE1); LiPIN (Mammalian lipodystrophy associated) homolog (lpin-1, Q9XXT5); Putative 1-acyl-sn-glycerol-3-phosphate acyltransferase acl-1 (acl-1, Q93841); Probable glycerol-3-phosphate acyltransferase, mitochondrial (acl-6, Q22949)

Metabolites:
Coenzyme A; DG(16:0/16:0/0:0); Dihydroxyacetone phosphate; Glycerol 3-phosphate; Hydrogen Ion; LPA(16:0/0:0); NAD; NADH; Oleoyl-CoA; PA(16:0/16:0); Palmityl-CoA; Phosphate; TG(16:0/16:0/18:1(9Z))[iso3]; Water

Reactions:
1. NADH + Dihydroxyacetone phosphate + Hydrogen Ion => NAD + Glycerol 3-phosphate; catalyst: Glycerol-3-phosphate dehydrogenase [NAD(+)], cytoplasmic (gpdh-2)
2. Palmityl-CoA + Glycerol 3-phosphate => Coenzyme A + LPA(16:0/0:0); catalyst: Probable glycerol-3-phosphate acyltransferase, mitochondrial (acl-6)
3. Transport: LPA(16:0/0:0) [Mitochondrial Outer Membrane] => LPA(16:0/0:0) [Endoplasmic Reticulum Membrane]
4. Palmityl-CoA + LPA(16:0/0:0) => Coenzyme A + PA(16:0/16:0); catalyst: Putative 1-acyl-sn-glycerol-3-phosphate acyltransferase acl-1 (acl-1)
5. Water + PA(16:0/16:0) => DG(16:0/16:0/0:0) + Phosphate; catalyst: LiPIN (Mammalian lipodystrophy associated) homolog (lpin-1)
6. Oleoyl-CoA + DG(16:0/16:0/0:0) => Coenzyme A + TG(16:0/16:0/18:1(9Z))[iso3]; catalyst: O-acyltransferase (mboa-2)

Linked pathways:
Glycolysis via Dihydroxyacetone phosphate

Pathway: De Novo Triacylglycerol Biosynthesis TG(16:0/16:0/18:1(9Z)) (SMP0085728, PW086747)